Cardiolipin Biosynthesis CL(a-13:0/i-16:0/i-19:0/i-17:0) (SMP0046789, PW047695)

Organism: Homo sapiens
Category: Disease

Summary
Cardiolipin (CL) is an important component of the inner mitochondrial membrane where it constitutes about 20% of the total lipid composition. It is essential for the optimal function of numerous enzymes that are involved in mitochondrial energy metabolism. (Wikipedia) Cardiolipin biosynthesis occurs mainly in the mitochondria, but there also exists an alternative synthesis route for CDP-diacylglycerol that takes place in the endoplasmic reticulum. This second route may supplement this pathway. All membrane-localized enzymes are coloured dark green in the image. First, dihydroxyacetone phosphate (or glycerone phosphate) from glycolysis is used by the cytosolic enzyme glycerol-3-phosphate dehydrogenase [NAD(+)] to synthesize sn-glycerol 3-phosphate. Second, the mitochondrial outer membrane enzyme glycerol-3-phosphate acyltransferase esterifies an acyl-group to the sn-1 position of sn-glycerol 3-phosphate to form 1-acyl-sn-glycerol 3-phosphate (lysophosphatidic acid or LPA). Third, the enzyme 1-acyl-sn-glycerol-3-phosphate acyltransferase converts LPA into phosphatidic acid (PA or 1,2-diacyl-sn-glycerol 3-phosphate) by esterifying an acyl-group to the sn-2 position of the glycerol backbone. PA is then transferred to the inner mitochondrial membrane to continue cardiolipin synthesis. Fourth, magnesium-dependent phosphatidate cytidylyltransferase catalyzes the conversion of PA into CDP-diacylglycerol. Fifth, CDP-diacylglycerol--glycerol-3-phosphate 3-phosphatidyltransferase synthesizes phosphatidylglycerophosphate (PGP). Sixth, phosphatidylglycerophosphatase and protein-tyrosine phosphatase dephosphorylates PGP to form phosphatidylglycerol (PG). Last, cardiolipin synthase catalyzes the synthesis of cardiolipin by transferring a phosphatidyl group from a second CDP-diacylglycerol to PG. It requires a divalent metal cation cofactor. Newly synthesized cardiolipins undergo remodeling, a process carried out by the enzyme tafazzin. A mutated tafazzin gene disrupts this post-synthetic remodeling and causes Barth syndrome (BTHS), an X-linked human disease (PMID: 16973164). BTHS patients seem to lack acyl specificity and consequently, many potential cardiolipin species can exist (PMID: 16226238).

Proteins
Phosphatidate cytidylyltransferase 2 (CDS2, O95674); Cardiolipin synthase (CRLS1, Q9UJA2); CDP-diacylglycerol--glycerol-3-phosphate 3-phosphatidyltransferase, mitochondrial (PGS1, Q32NB8); Glycerol-3-phosphate acyltransferase 1, mitochondrial (GPAM, Q9HCL2); Glycerol-3-phosphate dehydrogenase [NAD(+)], cytoplasmic (GPD1, P21695); Phosphatidylglycerophosphatase and protein-tyrosine phosphatase 1 (PTPMT1, Q8WUK0); 1-acyl-sn-glycerol-3-phosphate acyltransferase epsilon (AGPAT5, Q9NUQ2)

Metabolites
Anteisotridecanoyl-CoA; CDP-DG(a-13:0/i-16:0); CDP-DG(i-19:0/i-17:0); CL(a-13:0/i-16:0/i-19:0/i-17:0); Coenzyme A; Cytidine monophosphate; Cytidine triphosphate; Dihydroxyacetone phosphate; Glycerol 3-phosphate; Hydrogen Ion; Isohexadecanoyl-CoA; LPA(a-13:0/0:0); NAD; NADH; PA(a-13:0/i-16:0); PG(a-13:0/i-16:0); PGP(a-13:0/i-16:0); Phosphate; Pyrophosphate; Water

Steps
1. NADH + Dihydroxyacetone phosphate + Hydrogen Ion => NAD + Glycerol 3-phosphate; enzyme: Glycerol-3-phosphate dehydrogenase [NAD(+)], cytoplasmic (GPD1)
2. Anteisotridecanoyl-CoA + Glycerol 3-phosphate => Coenzyme A + LPA(a-13:0/0:0); enzyme: Glycerol-3-phosphate acyltransferase 1, mitochondrial (GPAM)
3. Isohexadecanoyl-CoA + LPA(a-13:0/0:0) => Coenzyme A + PA(a-13:0/i-16:0); enzyme: 1-acyl-sn-glycerol-3-phosphate acyltransferase epsilon (AGPAT5)
4. Cytidine triphosphate + PA(a-13:0/i-16:0) => CDP-DG(a-13:0/i-16:0) + Pyrophosphate; enzyme: Phosphatidate cytidylyltransferase 2 (CDS2); EC 2.7.7.41
5. CDP-DG(a-13:0/i-16:0) + Glycerol 3-phosphate => Cytidine monophosphate + PGP(a-13:0/i-16:0); enzyme: CDP-diacylglycerol--glycerol-3-phosphate 3-phosphatidyltransferase, mitochondrial (PGS1); EC 2.7.8.5
6. Water + PGP(a-13:0/i-16:0) => Phosphate + PG(a-13:0/i-16:0); enzyme: Phosphatidylglycerophosphatase and protein-tyrosine phosphatase 1 (PTPMT1)
7. CDP-DG(i-19:0/i-17:0) + PG(a-13:0/i-16:0) => Cytidine monophosphate + CL(a-13:0/i-16:0/i-19:0/i-17:0); enzyme: Cardiolipin synthase (CRLS1)

Linked pathways
Glycolysis via Dihydroxyacetone phosphate

References
PMID 16678169, PMID 21173190, PMID 22409430, PMID 18238778, PMID 16460752, PMID 24549054, PMID 7772607, PMID 14702039, PMID 17974005